# Arginine and proline metabolism - Methanosarcina mazei Go1
KEGG pathway mma00330
Organism: Methanosarcina mazei Go1 (Prokaryotes > Archaea > Methanobacteriota > Methanosarcina)
Projected from a reference pathway through KEGG orthologs, so not all of it need apply to this organism.
Class: Metabolism > Amino acid metabolism

[Proline biosynthesis, glutamate => proline (module M00015, complete in this genome)]
1. L-Glutamate => L-Glutamyl 5-phosphate. ATP + L-Glutamate <=> ADP + L-Glutamyl 5-phosphate (R00239, EC 2.7.2.11). Catalysed by glutamate 5-kinase: MM_0818.
2. L-Glutamyl 5-phosphate => L-Glutamate 5-semialdehyde. L-Glutamate 5-semialdehyde + Orthophosphate + NADP+ <=> L-Glutamyl 5-phosphate + NADPH + H+ (R03313, EC 1.2.1.41). Catalysed by glutamate-5-semialdehyde dehydrogenase: MM_0819.
3. L-Glutamate 5-semialdehyde <=> (S)-1-Pyrroline-5-carboxylate. L-Glutamate 5-semialdehyde <=> (S)-1-Pyrroline-5-carboxylate + H2O (R03314). Non-enzymatic.
4. (S)-1-Pyrroline-5-carboxylate <=> L-Proline. L-Proline + NADP+ <=> (S)-1-Pyrroline-5-carboxylate + NADPH + H+ (R01251, EC 1.5.1.2). Catalysed by pyrroline-5-carboxylate reductase: MM_0817.

[Polyamine biosynthesis, arginine => agmatine => putrescine => spermidine (module M00133, partly present)]
1. L-Arginine => Agmatine. L-Arginine <=> Agmatine + CO2 (R00566, EC 4.1.1.19). Catalysed by arginine decarboxylase: MM_0286, MM_2595.
2. Agmatine => Putrescine. Agmatine + H2O <=> Putrescine + Urea (R01157, EC 3.5.3.11). Catalysed by agmatinase: MM_0923.
3. New starting compound: S-Adenosyl-L-methionine => S-Adenosylmethioninamine. Reaction R00178. No gene is listed for this step.
4. S-Adenosylmethioninamine + Putrescine => Spermidine. Reaction R01920. No gene is listed for this step.

[Further reactions]
- (S)-1-Pyrroline-5-carboxylate <=> L-Proline. L-Proline + NAD+ <=> (S)-1-Pyrroline-5-carboxylate + NADH + H+ (R01248, EC 1.5.1.2). Catalysed by pyrroline-5-carboxylate reductase: MM_0817.
- L-Ornithine => Putrescine. L-Ornithine <=> Putrescine + CO2 (R00670, EC 4.1.1.17). Catalysed by ornithine decarboxylase: MM_3185.
- Creatinine => N-Methylhydantoin. Creatinine + H2O <=> N-Methylhydantoin + Ammonia (R02922, EC 3.5.4.21). Catalysed by cytosine/creatinine deaminase: MM_3028.
- L-1-Pyrroline-3-hydroxy-5-carboxylate => Hydroxyproline. Hydroxyproline + NAD+ <=> L-1-Pyrroline-3-hydroxy-5-carboxylate + NADH + H+ (R03291, EC 1.5.1.2). Catalysed by pyrroline-5-carboxylate reductase: MM_0817.
- L-1-Pyrroline-3-hydroxy-5-carboxylate => Hydroxyproline. Hydroxyproline + NADP+ <=> L-1-Pyrroline-3-hydroxy-5-carboxylate + NADPH + H+ (R03293, EC 1.5.1.2). Catalysed by pyrroline-5-carboxylate reductase: MM_0817.
- L-erythro-4-Hydroxyglutamate => (4R)-4-Hydroxy-2-oxoglutarate. L-erythro-4-Hydroxyglutamate + 2-Oxoglutarate <=> (4R)-4-Hydroxy-2-oxoglutarate + L-Glutamate (R05052, EC 2.6.1.1). Catalysed by aspartate aminotransferase: MM_2368, MM_0243.

[Modules complete in this genome]
- Proline biosynthesis, glutamate => proline (M00015)
